Transport in Liquorilactobacillus vini DSM 20605
Subsystem of Lactobacillus vini DSM 20605 (Tjmoutinho/Lactobacillus), a genome-scale metabolic model of Liquorilactobacillus vini DSM 20605. It holds 101 reactions and 105 genes.
The model file names no subsystems; reactions are grouped by the subsystem or pathway that their identifiers have in BiGG, VMH, KEGG or MetaCyc, so a group may be only a fragment of its pathway.

reaction | equation | compartment | EC | gene rule | PMID
rxn10118_c: hydrogenase (ubiquinone-8: 2 protons) | 2 H+ [cytosol] + H2 [cytosol] + Ubiquinone-8 [cytosol] -> 2 H+ [extracellular] + Ubiquinol-8 [cytosol] | several | 1.18.99.1 | 1133569_._4_._peg_._2041 | -
rxn05614_c: L-methionine R-oxide transport via ABC system | H2O [cytosol] + ATP [cytosol] + L-methionine R-oxide [extracellular] -> ADP [cytosol] + Phosphate [cytosol] + H+ [cytosol] + L-methionine R-oxide [cytosol] | several | - | (1133569_._4_._peg_._1195 or 1133569_._4_._peg_._333) and 1133569_._4_._peg_._1197 | -
rxn10344_c: Lead (Pb+2) ABC transporter | H2O [cytosol] + ATP [cytosol] + Pb [cytosol] -> ADP [cytosol] + Phosphate [cytosol] + H+ [cytosol] + Pb [extracellular] | several | - | 1133569_._4_._peg_._1211 or 1133569_._4_._peg_._1738 or 1133569_._4_._peg_._1755 or 1133569_._4_._peg_._205 or 1133569_._4_._peg_._2229 or 1133569_._4_._peg_._2355 | -
rxn05582_c: glycine transport in/out via proton symport | Glycine [extracellular] + H+ [extracellular] <-> Glycine [cytosol] + H+ [cytosol] | several | 2.A.3.1.- | 1133569_._4_._peg_._15 or 1133569_._4_._peg_._1572 | -
rxn05542_c: oligopeptide-transporting ATPase | H2O [cytosol] + ATP [cytosol] + L-alanylglycine [extracellular] -> ADP [cytosol] + Phosphate [cytosol] + H+ [cytosol] + L-alanylglycine [cytosol] | several | 3.6.3.23, 3.A.1.5.- | (1133569_._4_._peg_._1876 or 1133569_._4_._peg_._557) or (1133569_._4_._peg_._1878 or 1133569_._4_._peg_._559) or (1133569_._4_._peg_._1554 or 1133569_._4_._peg_._1877 or 1133569_._4_._peg_._556) or 1133569_._4_._peg_._1558 or (1133569_._4_._peg_._1212 or 1133569_._4_._peg_._1672 or 1133569_._4_._peg_._1880 or 1133569_._4_._peg_._2005 or 1133569_._4_._peg_._376 or 1133569_._4_._peg_._476 or 1133569_._4_._peg_._488 or 1133569_._4_._peg_._560 or 1133569_._4_._peg_._606) | -
rxn05545_c: Dipeptide transport via ABC system (ala-thr) | H2O [cytosol] + ATP [cytosol] + ala-L-Thr-L [extracellular] -> ADP [cytosol] + Phosphate [cytosol] + H+ [cytosol] + ala-L-Thr-L [cytosol] | several | 3.A.1.5.- | (1133569_._4_._peg_._1876 or 1133569_._4_._peg_._557) or (1133569_._4_._peg_._1878 or 1133569_._4_._peg_._559) or (1133569_._4_._peg_._1554 or 1133569_._4_._peg_._1877 or 1133569_._4_._peg_._556) or 1133569_._4_._peg_._1558 or (1133569_._4_._peg_._1212 or 1133569_._4_._peg_._1672 or 1133569_._4_._peg_._1880 or 1133569_._4_._peg_._2005 or 1133569_._4_._peg_._376 or 1133569_._4_._peg_._476 or 1133569_._4_._peg_._488 or 1133569_._4_._peg_._560 or 1133569_._4_._peg_._606) | -
rxn05541_c: Dipeptide transport via ABC system (ala-glu) | H2O [cytosol] + ATP [cytosol] + ala-L-glu-L [extracellular] -> ADP [cytosol] + Phosphate [cytosol] + H+ [cytosol] + ala-L-glu-L [cytosol] | several | 3.A.1.5.- | (1133569_._4_._peg_._1876 or 1133569_._4_._peg_._557) or (1133569_._4_._peg_._1878 or 1133569_._4_._peg_._559) or (1133569_._4_._peg_._1554 or 1133569_._4_._peg_._1877 or 1133569_._4_._peg_._556) or 1133569_._4_._peg_._1558 or (1133569_._4_._peg_._1212 or 1133569_._4_._peg_._1672 or 1133569_._4_._peg_._1880 or 1133569_._4_._peg_._2005 or 1133569_._4_._peg_._376 or 1133569_._4_._peg_._476 or 1133569_._4_._peg_._488 or 1133569_._4_._peg_._560 or 1133569_._4_._peg_._606) | -
rxn05647_c: salicin transport via PEP:Pyr PTS | Phosphoenolpyruvate [cytosol] + Salicin [extracellular] <-> Pyruvate [cytosol] + Salicin-6P [cytosol] | several | - | (1133569_._4_._peg_._1685 or 1133569_._4_._peg_._2045) and 1133569_._4_._peg_._1497 and 1133569_._4_._peg_._1497 and 1133569_._4_._peg_._1497 | -
rxn05569_c: D-glucosamine transport via PEP:Pyr PTS | Phosphoenolpyruvate [cytosol] + GLUM [extracellular] <-> Pyruvate [cytosol] + D-Glucosamine phosphate [cytosol] | several | - | 1133569_._4_._peg_._1685 or 1133569_._4_._peg_._2045 | -
rxn05560_c: D-fructose transport via PEP:Pyr PTS | Phosphoenolpyruvate [cytosol] + D-Fructose [extracellular] <-> Pyruvate [cytosol] + D-fructose-1-phosphate [cytosol] | several | - | ((1133569_._4_._peg_._1660 or 1133569_._4_._peg_._591) and (1133569_._4_._peg_._1685 or 1133569_._4_._peg_._2045) and 1133569_._4_._peg_._1660 and 1133569_._4_._peg_._1660) or 1133569_._4_._peg_._1022 | -
rxn05617_c: mannitol transport via PEP:Pyr PTS | Phosphoenolpyruvate [cytosol] + D-Mannitol [extracellular] <-> Pyruvate [cytosol] + D-mannitol-1-phosphate [cytosol] | several | - | 1133569_._4_._peg_._1685 or 1133569_._4_._peg_._2045 | -
rxn05607_c: maltose transport via PEP:Pyr PTS | Phosphoenolpyruvate [cytosol] + Maltose [extracellular] <-> Pyruvate [cytosol] + maltose-6-phosphate [cytosol] | several | - | 1133569_._4_._peg_._1685 or 1133569_._4_._peg_._2045 | -
rxn05655_c: sucrose transport via PEP:Pyr PTS | Phosphoenolpyruvate [cytosol] + Sucrose [extracellular] <-> Pyruvate [cytosol] + 6-Phosphosucrose [cytosol] | several | - | (1133569_._4_._peg_._1685 or 1133569_._4_._peg_._2045) and 1133569_._4_._peg_._374 and 1133569_._4_._peg_._374 | -
rxn05567_c: Galactitol transport via PEP:Pyr PTS | Phosphoenolpyruvate [cytosol] + Dulcose [extracellular] <-> Pyruvate [cytosol] + Galactitol 1-phosphate [cytosol] | several | - | 1133569_._4_._peg_._1685 or 1133569_._4_._peg_._2045 | -
rxn05485_c: N-Acetyl-D-glucosamine transport via PEP:Pyr PTS | Phosphoenolpyruvate [cytosol] + N-Acetyl-D-glucosamine [extracellular] <-> Pyruvate [cytosol] + N-Acetyl-D-glucosamine 6-phosphate [cytosol] | several | - | 1133569_._4_._peg_._1685 or 1133569_._4_._peg_._2045 | -
rxn05501_c: arbutin transport via PEP:Pyr PTS | Phosphoenolpyruvate [cytosol] + Ursin [extracellular] <-> Pyruvate [cytosol] + Arbutin-6P [cytosol] | several | - | (1133569_._4_._peg_._1685 or 1133569_._4_._peg_._2045) and 1133569_._4_._peg_._1497 and 1133569_._4_._peg_._1497 and 1133569_._4_._peg_._1497 | -
rxn10865_c: Lactose transport via PEP:Pyr PTS | Phosphoenolpyruvate [cytosol] + LACT [extracellular] <-> Pyruvate [cytosol] + Lactose-6-phosphate [cytosol] | several | - | 1133569_._4_._peg_._708 or 1133569_._4_._peg_._708 | -
rxn10184_c: D-sorbitol transport via PEP:Pyr PTS | Phosphoenolpyruvate [cytosol] + Sorbitol [extracellular] <-> Pyruvate [cytosol] + Sorbitol 6-phosphate [cytosol] | several | - | 1133569_._4_._peg_._1685 or 1133569_._4_._peg_._2045 | -
rxn05610_c: D-mannose transport via PEP:Pyr PTS | Phosphoenolpyruvate [cytosol] + D-Mannose [extracellular] <-> Pyruvate [cytosol] + D-mannose-6-phosphate [cytosol] | several | - | (1133569_._4_._peg_._2001 or 1133569_._4_._peg_._589) or ((1133569_._4_._peg_._1685 or 1133569_._4_._peg_._2045) and (1133569_._4_._peg_._182 or 1133569_._4_._peg_._2000 or 1133569_._4_._peg_._590) and (1133569_._4_._peg_._183 or 1133569_._4_._peg_._1999) and 1133569_._4_._peg_._1999) | -
rxn05226_c: D-glucose transport via PEP:Pyr PTS | D-Glucose [extracellular] + Phosphoenolpyruvate [cytosol] <-> Pyruvate [cytosol] + D-glucose-6-phosphate [cytosol] | several | - | 1133569_._4_._peg_._2045 or ((1133569_._4_._peg_._1685 or 1133569_._4_._peg_._2045) and 1133569_._4_._peg_._2045) | -
rxn02005_c: trehalose transport via PEP:Pyr PTS | Phosphoenolpyruvate [cytosol] + TRHL [extracellular] <-> Pyruvate [cytosol] + Trehalose 6-phosphate [cytosol] | several | - | (1133569_._4_._peg_._1685 or 1133569_._4_._peg_._2045) and 1133569_._4_._peg_._2044 and 1133569_._4_._peg_._2044 | -
rxn05518_c: cellobiose transport via PEP:Pyr PTS | Phosphoenolpyruvate [cytosol] + CELB [extracellular] <-> Pyruvate [cytosol] + cellobiose 6-phoshate [cytosol] | several | - | ((1133569_._4_._peg_._1315 or 1133569_._4_._peg_._1622 or 1133569_._4_._peg_._1850 or 1133569_._4_._peg_._944) and (1133569_._4_._peg_._1316 or 1133569_._4_._peg_._1621 or 1133569_._4_._peg_._1852 or 1133569_._4_._peg_._1853 or 1133569_._4_._peg_._621)) or (1133569_._4_._peg_._1314 or 1133569_._4_._peg_._1851 or 1133569_._4_._peg_._603 or 1133569_._4_._peg_._622) | -
rxn05516_c: Cadmium-translocating P-type ATPase | H2O [cytosol] + ATP [cytosol] + Cd2+ [cytosol] -> ADP [cytosol] + Phosphate [cytosol] + H+ [cytosol] + Cd2+ [extracellular] | several | 3.6.3.3, 3.6.3.46, 3.A.3.-.- | 1133569_._4_._peg_._1211 or 1133569_._4_._peg_._1738 or 1133569_._4_._peg_._1755 or 1133569_._4_._peg_._205 or 1133569_._4_._peg_._2229 or 1133569_._4_._peg_._2355 | -
rxn05158_c: ATP phosphohydrolase (glycerol-3-phosphate-importing) | H2O [cytosol] + ATP [cytosol] + Glycerol-3-phosphate [extracellular] -> ADP [cytosol] + Phosphate [cytosol] + H+ [cytosol] + Glycerol-3-phosphate [cytosol] | several | 3.6.3.20, 7.6.2.j | 1133569_._4_._peg_._364 or 1133569_._4_._peg_._366 or 1133569_._4_._peg_._365 | -
rxn05319_c: H2Ot5 | H2O [cytosol] -> H2O [extracellular] | several | - | - | -
rxn05298_c: Na+/glutamate symport | L-Glutamate [extracellular] + Na+ [extracellular] <-> L-Glutamate [cytosol] + Na+ [cytosol] | several | - | 1133569_._4_._peg_._503 or 1133569_._4_._peg_._1169 | -
rxn05500_c: L-arabinose transport via proton symport | H+ [extracellular] + L-Arabinose [extracellular] <-> H+ [cytosol] + L-Arabinose [cytosol] | several | - | 1133569_._4_._peg_._383 | -
rxn05539_c: oligopeptide-transporting ATPase | H2O [cytosol] + ATP [cytosol] + Cys-Gly [extracellular] -> ADP [cytosol] + Phosphate [cytosol] + H+ [cytosol] + Cys-Gly [cytosol] | several | 3.6.3.23, 3.A.1.5.- | (1133569_._4_._peg_._1876 or 1133569_._4_._peg_._557) or (1133569_._4_._peg_._1878 or 1133569_._4_._peg_._559) or (1133569_._4_._peg_._1554 or 1133569_._4_._peg_._1877 or 1133569_._4_._peg_._556) or 1133569_._4_._peg_._1558 or (1133569_._4_._peg_._1212 or 1133569_._4_._peg_._1672 or 1133569_._4_._peg_._1880 or 1133569_._4_._peg_._2005 or 1133569_._4_._peg_._376 or 1133569_._4_._peg_._476 or 1133569_._4_._peg_._488 or 1133569_._4_._peg_._560 or 1133569_._4_._peg_._606) | -
rxn05466_c: Ammonia transport via diffusion | NH3 [extracellular] <-> NH3 [cytosol] | several | - | 1133569_._4_._peg_._2221 | -
rxn10131_c: arginine/ornithine antiporter | L-Arginine [extracellular] + Ornithine [cytosol] <-> L-Arginine [cytosol] + Ornithine [extracellular] | several | - | 1133569_._4_._peg_._423 | -
rxn05555_c: iron (II) transport via ABC system | H2O [cytosol] + ATP [cytosol] + Fe2+ [extracellular] -> ADP [cytosol] + Phosphate [cytosol] + H+ [cytosol] + Fe2+ [cytosol] | several | - | 1133569_._4_._peg_._10 | -
rxn05535_c: oligopeptide-transporting ATPase | H2O [cytosol] + ATP [cytosol] + Gly-Met [extracellular] -> ADP [cytosol] + Phosphate [cytosol] + H+ [cytosol] + Gly-Met [cytosol] | several | 3.6.3.23, 3.A.1.5.- | (1133569_._4_._peg_._1876 or 1133569_._4_._peg_._557) or (1133569_._4_._peg_._1878 or 1133569_._4_._peg_._559) or (1133569_._4_._peg_._1554 or 1133569_._4_._peg_._1877 or 1133569_._4_._peg_._556) or 1133569_._4_._peg_._1558 or (1133569_._4_._peg_._1212 or 1133569_._4_._peg_._1672 or 1133569_._4_._peg_._1880 or 1133569_._4_._peg_._2005 or 1133569_._4_._peg_._376 or 1133569_._4_._peg_._476 or 1133569_._4_._peg_._488 or 1133569_._4_._peg_._560 or 1133569_._4_._peg_._606) | -
rxn05145_c: phosphate-transporting ATPase | H2O [cytosol] + ATP [cytosol] + Phosphate [extracellular] <-> ADP [cytosol] + 2 Phosphate [cytosol] + H+ [cytosol] | several | 3.6.3.27, 3.A.1.7.-, 7.3.2.1 | (1133569_._4_._peg_._2 or 1133569_._4_._peg_._2168) and (1133569_._4_._peg_._2165 or 1133569_._4_._peg_._6 or 1133569_._4_._peg_._7) and (1133569_._4_._peg_._2166 or 1133569_._4_._peg_._5) and (1133569_._4_._peg_._2167 or 1133569_._4_._peg_._4) | -
rxn05219_c: nonpolar-amino-acid-transporting ATPase | H2O [cytosol] + ATP [cytosol] + L-Methionine [extracellular] -> ADP [cytosol] + Phosphate [cytosol] + L-Methionine [cytosol] + H+ [cytosol] | several | 3.6.3.22 | (1133569_._4_._peg_._1195 or 1133569_._4_._peg_._333) and 1133569_._4_._peg_._1197 | -
rxn10113_c: cytochrome oxidase bo3 (ubiquinol-8: 2.5 protons) | 0.5 O2 [cytosol] + 2.5 H+ [cytosol] + Ubiquinol-8 [cytosol] -> H2O [cytosol] + 2.5 H+ [extracellular] + Ubiquinone-8 [cytosol] | several | - | 1133569_._4_._peg_._2040 and 1133569_._4_._peg_._2041 | -
rxn05184_c: Choline ABC transport | H2O [cytosol] + ATP [cytosol] + Choline sulfate [extracellular] -> ADP [cytosol] + Phosphate [cytosol] + H+ [cytosol] + Choline sulfate [cytosol] | several | - | 1133569_._4_._peg_._1261 | -
rxn05150_c: zinc transport via ABC system | H2O [cytosol] + ATP [cytosol] + Zn2+ [extracellular] -> ADP [cytosol] + Phosphate [cytosol] + Zn2+ [cytosol] + H+ [cytosol] | several | 3.A.1.15.-, 7.2.2.s | 1133569_._4_._peg_._1033 | -
rxn05159_c: choline transport via ABC system | H2O [cytosol] + ATP [cytosol] + Choline [extracellular] -> ADP [cytosol] + Phosphate [cytosol] + H+ [cytosol] + Choline [cytosol] | several | - | 1133569_._4_._peg_._1261 | -
rxn05533_c: oligopeptide-transporting ATPase | H2O [cytosol] + ATP [cytosol] + ala-L-asp-L [extracellular] -> ADP [cytosol] + Phosphate [cytosol] + H+ [cytosol] + ala-L-asp-L [cytosol] | several | 3.6.3.23, 3.A.1.5.- | (1133569_._4_._peg_._1876 or 1133569_._4_._peg_._557) or (1133569_._4_._peg_._1878 or 1133569_._4_._peg_._559) or (1133569_._4_._peg_._1554 or 1133569_._4_._peg_._1877 or 1133569_._4_._peg_._556) or 1133569_._4_._peg_._1558 or (1133569_._4_._peg_._1212 or 1133569_._4_._peg_._1672 or 1133569_._4_._peg_._1880 or 1133569_._4_._peg_._2005 or 1133569_._4_._peg_._376 or 1133569_._4_._peg_._476 or 1133569_._4_._peg_._488 or 1133569_._4_._peg_._560 or 1133569_._4_._peg_._606) | -
rxn12850_c: Gly-Phe ABC transporters | H2O [cytosol] + ATP [cytosol] + Gly-Phe [extracellular] -> ADP [cytosol] + Phosphate [cytosol] + H+ [cytosol] + Gly-Phe [cytosol] | several | 3.A.1.5.- | (1133569_._4_._peg_._1876 or 1133569_._4_._peg_._557) or (1133569_._4_._peg_._1878 or 1133569_._4_._peg_._559) or (1133569_._4_._peg_._1554 or 1133569_._4_._peg_._1877 or 1133569_._4_._peg_._556) or 1133569_._4_._peg_._1558 or (1133569_._4_._peg_._1212 or 1133569_._4_._peg_._1672 or 1133569_._4_._peg_._1880 or 1133569_._4_._peg_._2005 or 1133569_._4_._peg_._376 or 1133569_._4_._peg_._476 or 1133569_._4_._peg_._488 or 1133569_._4_._peg_._560 or 1133569_._4_._peg_._606) | -
rxn05649_c: D-serine transport via proton symport | H+ [extracellular] + D-Serine [extracellular] <-> H+ [cytosol] + D-Serine [cytosol] | several | 2.A.3.1.- | 1133569_._4_._peg_._15 or 1133569_._4_._peg_._1572 | -
rxn05307_c: SERt2 | L-Serine [extracellular] + H+ [extracellular] <-> L-Serine [cytosol] + H+ [cytosol] | several | 2.A.42.-.- | 1133569_._4_._peg_._15 or 1133569_._4_._peg_._1572 | -
rxn05671_c: D-xylose transport in via proton symport | H+ [extracellular] + Xylose [extracellular] <-> H+ [cytosol] + Xylose [cytosol] | several | - | 1133569_._4_._peg_._383 or 1133569_._4_._peg_._1037 | -
rxn05183_c: D-methionine transport via ABC system | H2O [cytosol] + ATP [cytosol] + D-Methionine [extracellular] -> ADP [cytosol] + Phosphate [cytosol] + H+ [cytosol] + D-Methionine [cytosol] | several | 7.4.2.j | (1133569_._4_._peg_._1195 or 1133569_._4_._peg_._333) and 1133569_._4_._peg_._1197 | -
rxn12848_c: Gly-Cys ABC transporters | H2O [cytosol] + ATP [cytosol] + Gly-Cys [extracellular] -> ADP [cytosol] + Phosphate [cytosol] + H+ [cytosol] + Gly-Cys [cytosol] | several | 3.A.1.5.- | (1133569_._4_._peg_._1876 or 1133569_._4_._peg_._557) or (1133569_._4_._peg_._1878 or 1133569_._4_._peg_._559) or (1133569_._4_._peg_._1554 or 1133569_._4_._peg_._1877 or 1133569_._4_._peg_._556) or 1133569_._4_._peg_._1558 or (1133569_._4_._peg_._1212 or 1133569_._4_._peg_._1672 or 1133569_._4_._peg_._1880 or 1133569_._4_._peg_._2005 or 1133569_._4_._peg_._376 or 1133569_._4_._peg_._476 or 1133569_._4_._peg_._488 or 1133569_._4_._peg_._560 or 1133569_._4_._peg_._606) | -
rxn05202_c: Xanthine ion-coupled transport | H+ [extracellular] + XAN [extracellular] <-> H+ [cytosol] + XAN [cytosol] | several | 2.A.40.-.- | 1133569_._4_._peg_._1744 | -
rxn05547_c: oligopeptide-transporting ATPase | H2O [cytosol] + ATP [cytosol] + Gly-Gln [extracellular] -> ADP [cytosol] + Phosphate [cytosol] + H+ [cytosol] + Gly-Gln [cytosol] | several | 3.6.3.23, 3.A.1.5.- | (1133569_._4_._peg_._1876 or 1133569_._4_._peg_._557) or (1133569_._4_._peg_._1878 or 1133569_._4_._peg_._559) or (1133569_._4_._peg_._1554 or 1133569_._4_._peg_._1877 or 1133569_._4_._peg_._556) or 1133569_._4_._peg_._1558 or (1133569_._4_._peg_._1212 or 1133569_._4_._peg_._1672 or 1133569_._4_._peg_._1880 or 1133569_._4_._peg_._2005 or 1133569_._4_._peg_._376 or 1133569_._4_._peg_._476 or 1133569_._4_._peg_._488 or 1133569_._4_._peg_._560 or 1133569_._4_._peg_._606) | -
rxn05682_c: allantoin transport in via proton symport | H+ [extracellular] + Allantoin [extracellular] <-> H+ [cytosol] + Allantoin [cytosol] | several | - | 1133569_._4_._peg_._1532 | -
rxn05645_c: riboflavin transport in via proton symport | H+ [extracellular] + Riboflavin [extracellular] <-> H+ [cytosol] + Riboflavin [cytosol] | several | - | 1133569_._4_._peg_._807 | -
rxn05494_c: D-alanine transport via proton symport | H+ [extracellular] + D-Alanine [extracellular] <-> H+ [cytosol] + D-Alanine [cytosol] | several | 2.A.3.1.- | (1133569_._4_._peg_._15 or 1133569_._4_._peg_._1572) or (1133569_._4_._peg_._15 or 1133569_._4_._peg_._1572) | -
rxn05566_c: D-galactose transport in via proton symport | H+ [extracellular] + Galactose [extracellular] <-> H+ [cytosol] + Galactose [cytosol] | several | - | 1133569_._4_._peg_._383 or (1133569_._4_._peg_._237 or 1133569_._4_._peg_._853) | -
rxn05527_c: cytosine transport in via proton symport | H+ [extracellular] + Cytosine [extracellular] <-> H+ [cytosol] + Cytosine [cytosol] | several | - | 1133569_._4_._peg_._1532 | -
rxn05207_c: Na+/malate symporter | L-Malate [extracellular] + Na+ [extracellular] <-> L-Malate [cytosol] + Na+ [cytosol] | several | - | 1133569_._4_._peg_._542 | -
rxn09699_c: a-ketoglutarate/malate translocator, extracellular | 2-Oxoglutarate [cytosol] + L-Malate [extracellular] <-> 2-Oxoglutarate [extracellular] + L-Malate [cytosol] | several | - | 1133569_._4_._peg_._543 | -
rxn05493_c: Transport of a-ketoglutarate, extracellular | 2-Oxoglutarate [extracellular] + H+ [extracellular] <-> 2-Oxoglutarate [cytosol] + H+ [cytosol] | several | 2.A.1.6.- | 1133569_._4_._peg_._542 | -
rxn05605_c: Maltose permease MAL31 | H+ [extracellular] + L-Malate [extracellular] <-> H+ [cytosol] + L-Malate [cytosol] | several | 2.A.56.-.- | 1133569_._4_._peg_._542 | -
rxn09657_c: Thiamine transporter | H+ [extracellular] + Thiamin [extracellular] <-> H+ [cytosol] + Thiamin [cytosol] | several | - | 1133569_._4_._peg_._1532 | -
rxn09674_c: L-lysine reversible transport via proton symport | L-Lysine [extracellular] + H+ [extracellular] <-> L-Lysine [cytosol] + H+ [cytosol] | several | - | 1133569_._4_._peg_._252 or 1133569_._4_._peg_._253 or 1133569_._4_._peg_._426 | -
rxn12851_c: Gly-Try ABC transporters | H2O [cytosol] + ATP [cytosol] + Gly-Tyr [extracellular] -> ADP [cytosol] + Phosphate [cytosol] + H+ [cytosol] + Gly-Tyr [cytosol] | several | 3.A.1.5.- | (1133569_._4_._peg_._1876 or 1133569_._4_._peg_._557) or (1133569_._4_._peg_._1878 or 1133569_._4_._peg_._559) or (1133569_._4_._peg_._1554 or 1133569_._4_._peg_._1877 or 1133569_._4_._peg_._556) or 1133569_._4_._peg_._1558 or (1133569_._4_._peg_._1212 or 1133569_._4_._peg_._1672 or 1133569_._4_._peg_._1880 or 1133569_._4_._peg_._2005 or 1133569_._4_._peg_._376 or 1133569_._4_._peg_._476 or 1133569_._4_._peg_._488 or 1133569_._4_._peg_._560 or 1133569_._4_._peg_._606) | -
rxn05195_c: ATP phosphohydrolase (ferric-ion-transporting) | H2O [cytosol] + ATP [cytosol] + fe3 [extracellular] -> ADP [cytosol] + Phosphate [cytosol] + H+ [cytosol] + fe3 [cytosol] | several | 3.6.3.30, 7.2.2.e | - | -
rxn05209_c: Proton sodium antiport | H+ [cytosol] + Na+ [extracellular] <-> H+ [extracellular] + Na+ [cytosol] | several | - | 1133569_._4_._peg_._1508 or 1133569_._4_._peg_._2314 or 1133569_._4_._peg_._2314 | -
rxn05618_c: manganese transport in via proton symport | Mn2+ [extracellular] + H+ [extracellular] -> Mn2+ [cytosol] + H+ [cytosol] | several | 2.A.55.-.- | 1133569_._4_._peg_._1408 or 1133569_._4_._peg_._1920 | -
rxn10474_c: cobalt transport in/out via permease (no H+) | Co2+ [cytosol] <-> Co2+ [extracellular] | several | - | 1133569_._4_._peg_._1372 or 1133569_._4_._peg_._682 | -
rxn05613_c: L-methionine S-oxide transport via ABC system | H2O [cytosol] + ATP [cytosol] + L-Methionine S-oxide [extracellular] -> ADP [cytosol] + Phosphate [cytosol] + H+ [cytosol] + L-Methionine S-oxide [cytosol] | several | - | (1133569_._4_._peg_._1195 or 1133569_._4_._peg_._333) and 1133569_._4_._peg_._1197 | -
rxn10473_c: chlorideion transport out via diffusion | Cl- [cytosol] <-> Cl- [extracellular] | several | - | 1133569_._4_._peg_._2207 | -
rxn10343_c: Mercury (Hg+2) ABC transporter | H2O [cytosol] + ATP [cytosol] + Hg2+ [cytosol] -> ADP [cytosol] + Phosphate [cytosol] + H+ [cytosol] + Hg2+ [extracellular] | several | - | 1133569_._4_._peg_._1211 or 1133569_._4_._peg_._1738 or 1133569_._4_._peg_._1755 or 1133569_._4_._peg_._205 or 1133569_._4_._peg_._2229 or 1133569_._4_._peg_._2355 | -
rxn05544_c: oligopeptide-transporting ATPase | H2O [cytosol] + ATP [cytosol] + Ala-Leu [extracellular] -> ADP [cytosol] + Phosphate [cytosol] + H+ [cytosol] + Ala-Leu [cytosol] | several | 3.6.3.23, 3.A.1.5.- | (1133569_._4_._peg_._1876 or 1133569_._4_._peg_._557) or (1133569_._4_._peg_._1878 or 1133569_._4_._peg_._559) or (1133569_._4_._peg_._1554 or 1133569_._4_._peg_._1877 or 1133569_._4_._peg_._556) or 1133569_._4_._peg_._1558 or (1133569_._4_._peg_._1212 or 1133569_._4_._peg_._1672 or 1133569_._4_._peg_._1880 or 1133569_._4_._peg_._2005 or 1133569_._4_._peg_._376 or 1133569_._4_._peg_._476 or 1133569_._4_._peg_._488 or 1133569_._4_._peg_._560 or 1133569_._4_._peg_._606) | -
rxn05537_c: oligopeptide-transporting ATPase | H2O [cytosol] + ATP [cytosol] + gly-asp-L [extracellular] -> ADP [cytosol] + Phosphate [cytosol] + H+ [cytosol] + gly-asp-L [cytosol] | several | 3.6.3.23 | (1133569_._4_._peg_._1876 or 1133569_._4_._peg_._557) or (1133569_._4_._peg_._1878 or 1133569_._4_._peg_._559) or (1133569_._4_._peg_._1554 or 1133569_._4_._peg_._1877 or 1133569_._4_._peg_._556) or 1133569_._4_._peg_._1558 or (1133569_._4_._peg_._1212 or 1133569_._4_._peg_._1672 or 1133569_._4_._peg_._1880 or 1133569_._4_._peg_._2005 or 1133569_._4_._peg_._376 or 1133569_._4_._peg_._476 or 1133569_._4_._peg_._488 or 1133569_._4_._peg_._560 or 1133569_._4_._peg_._606) | -
rxn10806_c: cytochrome oxidase bd (menaquinol-8: 2 protons) | 0.5 O2 [cytosol] + 2 H+ [cytosol] + Menaquinol 8 [cytosol] -> H2O [cytosol] + 2 H+ [extracellular] + Menaquinone 8 [cytosol] | several | - | 1133569_._4_._peg_._2041 or 1133569_._4_._peg_._2040 | -
rxn05201_c: Hypoxanthine ion-coupled transport | H+ [extracellular] + HYXN [extracellular] <-> H+ [cytosol] + HYXN [cytosol] | several | - | 1133569_._4_._peg_._1162 or 1133569_._4_._peg_._2118 | -
rxn05538_c: Dipeptide transport via ABC system (gly-pro-L) | H2O [cytosol] + ATP [cytosol] + gly-pro-L [extracellular] -> ADP [cytosol] + Phosphate [cytosol] + H+ [cytosol] + gly-pro-L [cytosol] | several | 3.A.1.5.- | (1133569_._4_._peg_._1876 or 1133569_._4_._peg_._557) or (1133569_._4_._peg_._1878 or 1133569_._4_._peg_._559) or (1133569_._4_._peg_._1554 or 1133569_._4_._peg_._1877 or 1133569_._4_._peg_._556) or 1133569_._4_._peg_._1558 or (1133569_._4_._peg_._1212 or 1133569_._4_._peg_._1672 or 1133569_._4_._peg_._1880 or 1133569_._4_._peg_._2005 or 1133569_._4_._peg_._376 or 1133569_._4_._peg_._476 or 1133569_._4_._peg_._488 or 1133569_._4_._peg_._560 or 1133569_._4_._peg_._606) | -
rxn12849_c: Gly-Leu ABC transporters | H2O [cytosol] + ATP [cytosol] + Gly-Leu [extracellular] -> ADP [cytosol] + Phosphate [cytosol] + H+ [cytosol] + Gly-Leu [cytosol] | several | 3.A.1.5.- | (1133569_._4_._peg_._1876 or 1133569_._4_._peg_._557) or (1133569_._4_._peg_._1878 or 1133569_._4_._peg_._559) or (1133569_._4_._peg_._1554 or 1133569_._4_._peg_._1877 or 1133569_._4_._peg_._556) or 1133569_._4_._peg_._1558 or (1133569_._4_._peg_._1212 or 1133569_._4_._peg_._1672 or 1133569_._4_._peg_._1880 or 1133569_._4_._peg_._2005 or 1133569_._4_._peg_._376 or 1133569_._4_._peg_._476 or 1133569_._4_._peg_._488 or 1133569_._4_._peg_._560 or 1133569_._4_._peg_._606) | -
rxn05223_c: Biotin ABC transporter | H2O [cytosol] + ATP [cytosol] + BIOT [extracellular] -> ADP [cytosol] + Phosphate [cytosol] + H+ [cytosol] + BIOT [cytosol] | several | - | 1133569_._4_._peg_._434 | -
rxn05468_c: O2 transport via diffusion | O2 [extracellular] <-> O2 [cytosol] | several | - | - | -
rxn05534_c: Dipeptide transport via ABC system (gly-glu) | H2O [cytosol] + ATP [cytosol] + gly-glu-L [extracellular] -> ADP [cytosol] + Phosphate [cytosol] + H+ [cytosol] + gly-glu-L [cytosol] | several | - | (1133569_._4_._peg_._1876 or 1133569_._4_._peg_._557) or (1133569_._4_._peg_._1878 or 1133569_._4_._peg_._559) or (1133569_._4_._peg_._1554 or 1133569_._4_._peg_._1877 or 1133569_._4_._peg_._556) or 1133569_._4_._peg_._1558 or (1133569_._4_._peg_._1212 or 1133569_._4_._peg_._1672 or 1133569_._4_._peg_._1880 or 1133569_._4_._peg_._2005 or 1133569_._4_._peg_._376 or 1133569_._4_._peg_._476 or 1133569_._4_._peg_._488 or 1133569_._4_._peg_._560 or 1133569_._4_._peg_._606) | -
rxn05540_c: oligopeptide-transporting ATPase | H2O [cytosol] + ATP [cytosol] + Ala-Gln [extracellular] -> ADP [cytosol] + Phosphate [cytosol] + H+ [cytosol] + Ala-Gln [cytosol] | several | 3.6.3.23, 3.A.1.5.- | (1133569_._4_._peg_._1876 or 1133569_._4_._peg_._557) or (1133569_._4_._peg_._1878 or 1133569_._4_._peg_._559) or (1133569_._4_._peg_._1554 or 1133569_._4_._peg_._1877 or 1133569_._4_._peg_._556) or 1133569_._4_._peg_._1558 or (1133569_._4_._peg_._1212 or 1133569_._4_._peg_._1672 or 1133569_._4_._peg_._1880 or 1133569_._4_._peg_._2005 or 1133569_._4_._peg_._376 or 1133569_._4_._peg_._476 or 1133569_._4_._peg_._488 or 1133569_._4_._peg_._560 or 1133569_._4_._peg_._606) | -
rxn05197_c: Uracil permease | H+ [extracellular] + Uracil [extracellular] <-> H+ [cytosol] + Uracil [cytosol] | several | 2.A.40.-.- | 1133569_._4_._peg_._1532 or 1133569_._4_._peg_._1433 | -
rxn05155_c: ATP phosphohydrolase (polar-amino-acid-importing) | H2O [cytosol] + ATP [cytosol] + L-Glutamine [extracellular] -> ADP [cytosol] + Phosphate [cytosol] + L-Glutamine [cytosol] + H+ [cytosol] | several | 3.6.3.21, 7.4.2.1 | 1133569_._4_._peg_._1231 | -
rxn05536_c: Dipeptide transport via ABC system (met-ala) | H2O [cytosol] + ATP [cytosol] + met-L-ala-L [extracellular] -> ADP [cytosol] + Phosphate [cytosol] + H+ [cytosol] + met-L-ala-L [cytosol] | several | 3.A.1.5.- | (1133569_._4_._peg_._1876 or 1133569_._4_._peg_._557) or (1133569_._4_._peg_._1878 or 1133569_._4_._peg_._559) or (1133569_._4_._peg_._1554 or 1133569_._4_._peg_._1877 or 1133569_._4_._peg_._556) or 1133569_._4_._peg_._1558 or (1133569_._4_._peg_._1212 or 1133569_._4_._peg_._1672 or 1133569_._4_._peg_._1880 or 1133569_._4_._peg_._2005 or 1133569_._4_._peg_._376 or 1133569_._4_._peg_._476 or 1133569_._4_._peg_._488 or 1133569_._4_._peg_._560 or 1133569_._4_._peg_._606) | -
rxn05546_c: Dipeptide transport via ABC system (gly-asn) | H2O [cytosol] + ATP [cytosol] + gly-asn-L [extracellular] -> ADP [cytosol] + Phosphate [cytosol] + H+ [cytosol] + gly-asn-L [cytosol] | several | 3.A.1.5.- | (1133569_._4_._peg_._1876 or 1133569_._4_._peg_._557) or (1133569_._4_._peg_._1878 or 1133569_._4_._peg_._559) or (1133569_._4_._peg_._1554 or 1133569_._4_._peg_._1877 or 1133569_._4_._peg_._556) or 1133569_._4_._peg_._1558 or (1133569_._4_._peg_._1212 or 1133569_._4_._peg_._1672 or 1133569_._4_._peg_._1880 or 1133569_._4_._peg_._2005 or 1133569_._4_._peg_._376 or 1133569_._4_._peg_._476 or 1133569_._4_._peg_._488 or 1133569_._4_._peg_._560 or 1133569_._4_._peg_._606) | -
rxn05206_c: Potassium uptake | K+ [extracellular] <-> K+ [cytosol] | several | 1.A.1.-.- | 1133569_._4_._peg_._1960 | -
rxn05543_c: oligopeptide-transporting ATPase | H2O [cytosol] + ATP [cytosol] + Ala-His [extracellular] -> ADP [cytosol] + Phosphate [cytosol] + H+ [cytosol] + Ala-His [cytosol] | several | 3.6.3.23, 3.A.1.5.- | (1133569_._4_._peg_._1876 or 1133569_._4_._peg_._557) or (1133569_._4_._peg_._1878 or 1133569_._4_._peg_._559) or (1133569_._4_._peg_._1554 or 1133569_._4_._peg_._1877 or 1133569_._4_._peg_._556) or 1133569_._4_._peg_._1558 or (1133569_._4_._peg_._1212 or 1133569_._4_._peg_._1672 or 1133569_._4_._peg_._1880 or 1133569_._4_._peg_._2005 or 1133569_._4_._peg_._376 or 1133569_._4_._peg_._476 or 1133569_._4_._peg_._488 or 1133569_._4_._peg_._560 or 1133569_._4_._peg_._606) | -
rxn05177_c: thiamine transport via ABC system | H2O [cytosol] + ATP [cytosol] + Thiamin [extracellular] -> ADP [cytosol] + Phosphate [cytosol] + H+ [cytosol] + Thiamin [cytosol] | several | 7.6.2.p | 1133569_._4_._peg_._1829 and 1133569_._4_._peg_._960 | -
rxn05467_c: CO2 transporter via diffusion | CO2 [extracellular] <-> CO2 [cytosol] | several | - | - | -
rxn12860_c: ATP-dependent permease AUS1 | Lanosterol [extracellular] -> Lanosterol [cytosol] | several | - | - | -
rxn05175_c: spermidine transport via ABC system | H2O [cytosol] + ATP [cytosol] + Spermidine [extracellular] -> ADP [cytosol] + Phosphate [cytosol] + H+ [cytosol] + Spermidine [cytosol] | several | 3.6.3.31 | - | -
rxn05514_c: calcium transport in/out via proton antiporter | Ca2+ [extracellular] + H+ [cytosol] -> Ca2+ [cytosol] + H+ [extracellular] | several | 2.A.19.-.- | - | -
rxn05651_c: sulfate transport in via proton symport | Sulfate [extracellular] + H+ [extracellular] -> Sulfate [cytosol] + H+ [cytosol] | several | 2.A.53.-.- | - | -
rxn10181_c: NMN permease | Nicotinamide ribonucleotide [extracellular] -> Nicotinamide ribonucleotide [cytosol] | several | - | - | -
rxn05244_c: Branched chain amino acid:H+ symporter (Isoleucine) | H+ [extracellular] + L-Isoleucine [extracellular] -> H+ [cytosol] + L-Isoleucine [cytosol] | several | - | - | -
rxn05663_c: L-tryptophan transport in via proton symport | L-Tryptophan [extracellular] + H+ [extracellular] -> L-Tryptophan [cytosol] + H+ [cytosol] | several | 2.A.3.1.- | - | -
rxn05148_c: Heme transport via ABC system | H2O [cytosol] + ATP [cytosol] + Heme [extracellular] -> ADP [cytosol] + Phosphate [cytosol] + Heme [cytosol] + H+ [cytosol] | several | - | - | -
rxn10180_c: Pantothenate sodium symporter | PAN [extracellular] + Na+ [extracellular] -> PAN [cytosol] + Na+ [cytosol] | several | - | - | -
rxn05255_c: folate transport via proton simport | H+ [extracellular] + Folate [extracellular] -> H+ [cytosol] + Folate [cytosol] | several | - | - | -
rxn05669_c: L-valine transport in via proton symport | H+ [extracellular] + L-Valine [extracellular] -> H+ [cytosol] + L-Valine [cytosol] | several | - | - | -
rxn10161_c: Octadecanoate transport via proton symport | H+ [extracellular] + ocdca [extracellular] -> H+ [cytosol] + ocdca [cytosol] | several | - | - | -
rxn12664_c: Menaquinone transport | Menaquinone 7 [extracellular] -> Menaquinone 7 [cytosol] | several | - | - | -
rxn10481_c: Copper transport via ABC system | H2O [cytosol] + ATP [cytosol] + Cu2+ [extracellular] -> ADP [cytosol] + Phosphate [cytosol] + Cu2+ [cytosol] + H+ [cytosol] | several | - | 1133569_._4_._peg_._1211 or 1133569_._4_._peg_._1738 or 1133569_._4_._peg_._1755 or 1133569_._4_._peg_._205 or 1133569_._4_._peg_._2229 or 1133569_._4_._peg_._2355 | -
rxn05528_c: Copper-transporting ATPase | H2O [cytosol] + ATP [cytosol] + Cu2+ [cytosol] -> ADP [cytosol] + Phosphate [cytosol] + Cu2+ [extracellular] + H+ [cytosol] | several | 3.6.3.-, 3.6.3.4, 3.A.3.-.- | 1133569_._4_._peg_._1211 or 1133569_._4_._peg_._1738 or 1133569_._4_._peg_._1755 or 1133569_._4_._peg_._205 or 1133569_._4_._peg_._2229 or 1133569_._4_._peg_._2355 | -
rxn10571_c: Mg2+-importing ATPase | H2O [cytosol] + ATP [cytosol] + Mg [extracellular] -> ADP [cytosol] + Phosphate [cytosol] + H+ [cytosol] + Mg [cytosol] | several | 3.6.3.2, 7.2.2.m | - | -
rxn05616_c: magnesium transport in/out via permease (no H+) | Mg [cytosol] <-> Mg [extracellular] | several | 1.A.35.-.- | 1133569_._4_._peg_._1372 or 1133569_._4_._peg_._682 | -

Genes: 1133569_._4_._peg_._2041, 1133569_._4_._peg_._1195, 1133569_._4_._peg_._333, 1133569_._4_._peg_._1197, 1133569_._4_._peg_._1211, 1133569_._4_._peg_._1738, 1133569_._4_._peg_._1755, 1133569_._4_._peg_._205, 1133569_._4_._peg_._2229, 1133569_._4_._peg_._2355, 1133569_._4_._peg_._15, 1133569_._4_._peg_._1572, 1133569_._4_._peg_._1876, 1133569_._4_._peg_._557, 1133569_._4_._peg_._1878, 1133569_._4_._peg_._559, 1133569_._4_._peg_._1554, 1133569_._4_._peg_._1877, 1133569_._4_._peg_._556, 1133569_._4_._peg_._1558, 1133569_._4_._peg_._1212, 1133569_._4_._peg_._1672, 1133569_._4_._peg_._1880, 1133569_._4_._peg_._2005, 1133569_._4_._peg_._376, 1133569_._4_._peg_._476, 1133569_._4_._peg_._488, 1133569_._4_._peg_._560, 1133569_._4_._peg_._606, 1133569_._4_._peg_._1685, 1133569_._4_._peg_._2045, 1133569_._4_._peg_._1497, 1133569_._4_._peg_._1660, 1133569_._4_._peg_._591, 1133569_._4_._peg_._1022, 1133569_._4_._peg_._364, 1133569_._4_._peg_._366, 1133569_._4_._peg_._365, 1133569_._4_._peg_._503, 1133569_._4_._peg_._1169, 1133569_._4_._peg_._383, 1133569_._4_._peg_._2221, 1133569_._4_._peg_._423, 1133569_._4_._peg_._10, 1133569_._4_._peg_._2, 1133569_._4_._peg_._2168, 1133569_._4_._peg_._2165, 1133569_._4_._peg_._6, 1133569_._4_._peg_._7, 1133569_._4_._peg_._2166, 1133569_._4_._peg_._5, 1133569_._4_._peg_._2167, 1133569_._4_._peg_._4, 1133569_._4_._peg_._2040, 1133569_._4_._peg_._1261, 1133569_._4_._peg_._1033, 1133569_._4_._peg_._374, 1133569_._4_._peg_._1037, 1133569_._4_._peg_._708, 1133569_._4_._peg_._1744, 1133569_._4_._peg_._1532, 1133569_._4_._peg_._807, 1133569_._4_._peg_._237, 1133569_._4_._peg_._853, 1133569_._4_._peg_._543, 1133569_._4_._peg_._542, 1133569_._4_._peg_._2001, 1133569_._4_._peg_._589, 1133569_._4_._peg_._182, 1133569_._4_._peg_._2000, 1133569_._4_._peg_._590, 1133569_._4_._peg_._183, 1133569_._4_._peg_._1999, 1133569_._4_._peg_._252, 1133569_._4_._peg_._253, 1133569_._4_._peg_._426, 1133569_._4_._peg_._1508, 1133569_._4_._peg_._2314, 1133569_._4_._peg_._1408, 1133569_._4_._peg_._1920, 1133569_._4_._peg_._1372, 1133569_._4_._peg_._682, 1133569_._4_._peg_._2207, 1133569_._4_._peg_._2044, 1133569_._4_._peg_._1162, 1133569_._4_._peg_._2118, 1133569_._4_._peg_._434, 1133569_._4_._peg_._1433, 1133569_._4_._peg_._1231, 1133569_._4_._peg_._1960, 1133569_._4_._peg_._1829, 1133569_._4_._peg_._960, 1133569_._4_._peg_._1315, 1133569_._4_._peg_._1622, 1133569_._4_._peg_._1850, 1133569_._4_._peg_._944, 1133569_._4_._peg_._1316, 1133569_._4_._peg_._1621, 1133569_._4_._peg_._1852, 1133569_._4_._peg_._1853, 1133569_._4_._peg_._621, 1133569_._4_._peg_._1314, 1133569_._4_._peg_._1851, 1133569_._4_._peg_._603, 1133569_._4_._peg_._622